One subsystem of BP (cumbof/muODE), a genome-scale metabolic model of an organism or community that the file does not name: 5 reactions and 5 genes.

1. hydrogen-carbonate:L-glutamine amido-ligase (ADP-forming, carbamate-phosphorylating), EC 6.3.5.5
   H2O + 2 ATP + L-Glutamine + H2CO3 -> 2 H+ + 2 ADP + Phosphate + L-Glutamate + Carbamoylphosphate  (cytosol)
   Genes: ABXX02000001_1_31 and ABXX02000001_1_32

2. Carbamoyl-phosphate:L-ornithine carbamoyltransferase, EC 2.1.3.3
   Carbamoylphosphate + Ornithine -> H+ + Phosphate + Citrulline  (cytosol)
   Genes: ABXX02000003_1_361

3. L-Citrulline:L-aspartate ligase (AMP-forming), EC 6.3.4.5
   ATP + L-Aspartate + Citrulline -> 2 H+ + AMP + PPi + L-Argininosuccinate  (cytosol)
   Genes: ABXX02000003_1_359

4. 2-(Nomega-L-arginino)succinate arginine-lyase (fumarate-forming), EC 4.3.2.1
   L-Argininosuccinate <-> Fumarate + L-Arginine  (cytosol)
   Genes: ABXX02000003_1_358

5. rxn07456, EC 6.3.5.5
   2 ATP + NH3 + H2CO3 -> 2 H+ + 2 ADP + Phosphate + Carbamoylphosphate  (cytosol)
   Genes: ABXX02000001_1_31 and ABXX02000001_1_32

Subsystem: L-arginine biosynthesis IV (archaebacteria)